One subsystem of KBase model GCF_002234495.1, a genome-scale metabolic model of Arenibacter algicola: 3 reactions and 4 genes.
The model file names no subsystems; reactions are grouped by the subsystem or pathway that their identifiers have in BiGG, VMH, KEGG or MetaCyc, so a group may be only a fragment of its pathway.

reaction | equation | compartment | EC | gene rule | PMID
6-Amino-2-oxohexanoate cyclation | 2-Oxo-6-aminocaproate -> H2O + H+ + delta1-Piperideine-2-carboxylate | cytosol | - | - | -
Butanoyl-CoA:(acceptor) 2,3-oxidoreductase | NADH + H+ + Crotonyl-CoA -> NAD + Butyryl-CoA | cytosol | 1.3.1.44, 1.3.8.1 | AREALGSMS7_RS21960 and AREALGSMS7_RS00115 and AREALGSMS7_RS02280 | -
N6-(L-1,3-Dicarboxypropyl)-L-lysine:NAD+ oxidoreductase | H2O + NAD + Saccharopine <-> NADH + L-Glutamate + H+ + 2-Aminoadipate 6-semialdehyde | cytosol | 1.5.1.9 | AREALGSMS7_RS12745 | -

Genes: AREALGSMS7_RS21960, AREALGSMS7_RS00115, AREALGSMS7_RS02280, AREALGSMS7_RS12745

Subsystem: Lysine degradation